One subsystem of AGORA2 Bdellovibrio bacteriovorus SSB218315, a genome-scale metabolic model of Bdellovibrio bacteriovorus SSB218315, version 2.01: 10 reactions and 6 genes.

reaction | equation | compartment | EC | gene rule | PMID
acyl-carrier protein synthase | apoprotein + CoA => acyl carrier protein + H+ + adenosine 3,5-bismonophosphate(4-) | cytosol | 2.7.8.7 | - | -
3-methyl-2-oxobutanoate hydroxymethyltransferase | 3-methyl-2-oxobutanoate + H2O + 5,10-Methylenetetrahydrofolate => 2-Dehydropantoate + 5,6,7,8-Tetrahydrofolate | cytosol | 2.1.2.11 | B9G79_RS01710 | -
2 dehydropantoate 2 reductase | 2-Dehydropantoate + H+ + NADPH <=> NADP+ + (R)-Pantoate | cytosol | 1.1.1.169 | - | -
pantothenate synthase | beta-alanine + ATP + (R)-Pantoate => AMP + H+ + (R)-Pantothenate + Diphosphate | cytosol | 6.3.2.1 | B9G79_RS01705 | -
Pantothenate Kinase | ATP + (R)-Pantothenate => D-4-Phosphopantothenate + ADP + H+ | cytosol | 2.7.1.33 | B9G79_RS01695 | -
Phosphopantothenate-Cysteine Ligase | D-4-Phosphopantothenate + ATP + L-cysteine => N-((R)-4-Phosphopantothenoyl)-L-cysteine + AMP + H+ + Diphosphate | cytosol | 6.3.2.-, 6.3.2.5 | B9G79_RS01700 | -
Phosphopantothenoylcysteine Decarboxylase | N-((R)-4-Phosphopantothenoyl)-L-cysteine + H+ => CO2 + Pantetheine 4-phosphate | cytosol | 4.1.1.36 | B9G79_RS01700 and B9G79_RS01700 | -
Phosphopantetheine Adenylyltransferase (Ec 2.7.7.3) | ATP + H+ + Pantetheine 4-phosphate => Dephospho-CoA + Diphosphate | cytosol | - | B9G79_RS15310 | -
Dephospho Coenzyme A Kinase | ATP + Dephospho-CoA => ADP + CoA + H+ | cytosol | 2.7.1.24 | B9G79_RS03645 | -
(R)-4-Phosphopantothenate:L-Cysteine Ligase Ec:6.3.2.5 | D-4-Phosphopantothenate + CTP + L-cysteine => N-((R)-4-Phosphopantothenoyl)-L-cysteine + CMP + H+ + Diphosphate | cytosol | 6.3.2.5 | B9G79_RS01700 | -

Subsystem: CoA synthesis